Streptomycin biosynthesis in Saccharomyces cerevisiae
Subsystem of Saccharomyces cerevisiae_ActSeekN-M-2459.900716071449 (SandraCastilloPriego/CarveFungi), a genome-scale metabolic model of Saccharomyces cerevisiae. It holds 3 reactions and 3 genes.
The model file names no subsystems; reactions are grouped by the subsystem or pathway that their identifiers have in BiGG, VMH, KEGG or MetaCyc, so a group may be only a fragment of its pathway.

reaction | equation | compartment | EC | gene rule | PMID
UF02243_C: 1D-myo-inositol-3-phosphate lyase (isomerizing) (5.5.1.4) | alpha-D-glucose 6-phosphate(2-) -> 1D-myo-inositol 1-phosphate | cytosol | 5.5.1.4 | NP_012382.2 | -
UF02244_C: 1D-myo-inositol-3-phosphate lyase (isomerizing) (5.5.1.4) | alpha-D-glucose 6-phosphate(2-) -> 1D-myo-inositol 3-phosphate | cytosol | 5.5.1.4 | NP_012382.2 | -
UF01630_C: 1D-myo-inositol 3-phosphate phosphohydrolase (3.1.3.25) | water + 1D-myo-inositol 3-phosphate -> myo-Inositol + hydrogenphosphate | cytosol | 3.1.3.25 | NP_010573.3 or NP_011912.1 | -